One subsystem of MDA_MB_231_ATCC_Zielinski_2017_core (PhysiCelldFBA/dfba_sbml_models), a genome-scale metabolic model of Homo sapiens: 4 reactions and 5 genes.
The model file names no subsystems; reactions are grouped by the subsystem or pathway that their identifiers have in BiGG, VMH, KEGG or MetaCyc, so a group may be only a fragment of its pathway.

reaction | equation | compartment | EC | gene rule | PMID
glycine C-acetyltransferase | Acetyl-CoA + Glycine ⇌ L-2-Amino-3-oxobutanoate + CoA | mitochondrion | 2.3.1.29, 2.3.1.37 | GCAT | -
glycine-cleavage complex (lipoylprotein), mitochondrial | Glycine + H+ + Lipoylprotein ⇌ S-Aminomethyldihydrolipoylprotein + CO2 | mitochondrion | 1.4.4.2 | AMT and DLD and GCSH and GLDC | -
glycine-cleavage complex (lipoylprotein) irreversible, mitochondrial | S-Aminomethyldihydrolipoylprotein + 5,6,7,8-Tetrahydrofolate → Dihydrolipolprotein + 5,10-Methylenetetrahydrofolate + Ammonium | mitochondrion | 2.1.2.10 | AMT and DLD and GCSH and GLDC | -
glycine-cleavage complex (lipoylprotein), mitochondrial | Dihydrolipolprotein + NAD+ ⇌ H+ + Lipoylprotein + NADH | mitochondrion | 1.8.1.4 | AMT and DLD and GCSH and GLDC | -

Subsystem: Glycine, serine and threonine metabolism